ecModel (SysBioChalmers/EnzymeConstrained_humanModels): Pool reactions
Organism: Homo sapiens
33 reactions and 20 genes.

1. HMR_0545
   0.0001 (10Z)-heptadecenoyl-CoA + 0.0001 (11Z)-docosenoyl-CoA + 0.0001 (11Z)-eicosenoyl-CoA + 0.0001 (11Z,14Z)-eicosadienoyl-CoA + 0.0001 (11Z,14Z,17Z)-eicosatrienoyl-CoA + 0.0001 (13Z)-docosenoyl-CoA + 0.0001 (13Z)-eicosenoyl-CoA + 0.0001 (13Z)-octadecenoyl-CoA + 0.0001 (13Z,16Z)-docosadienoyl-CoA + 0.0001 (15Z)-tetracosenoyl-CoA + 0.0008 (4Z,7Z,10Z,13Z,16Z)-docosapentaenoyl-CoA + 0.0268 (4Z,7Z,10Z,13Z,16Z,19Z)-docosahexaenoyl-CoA + 0.0001 (5Z,8Z,11Z)-eicosatrienoyl-CoA + 0.0068 (5Z,8Z,11Z,14Z,17Z)-eicosapentaenoyl-CoA + 0.0001 (6Z,9Z)-octadecadienoyl-CoA + 0.0024 (6Z,9Z,12Z,15Z)-octadecatetraenoyl-CoA + 0.0001 (6Z,9Z,12Z,15Z,18Z)-tetracosapentaenoyl-CoA + 0.0001 (6Z,9Z,12Z,15Z,18Z,21Z)-tetracosahexaenoyl-CoA + 0.0001 (7Z)-octadecenoyl-CoA + 0.0001 (7Z)-tetradecenoyl-CoA + 0.0008 (7Z,10Z,13Z,16Z)-docosatetraenoyl-CoA + 0.0053 (7Z,10Z,13Z,16Z,19Z)-docosapentaenoyl-CoA + 0.0001 (8Z,11Z)-eicosadienoyl-CoA + 0.0001 (8Z,11Z,14Z,17Z)-eicosatetraenoyl-CoA + 0.0001 (9E)-octadecenoyl-CoA + 0.0001 (9E)-tetradecenoyl-CoA + 0.0001 (9Z,12Z,15Z,18Z)-tetracosatetraenoyl-CoA + 0.0001 (9Z,12Z,15Z,18Z,21Z)-tetracosapentaenoyl-CoA + 0.0001 10,13,16,19-docosatetraenoyl-CoA + 0.0001 10,13,16-docosatrienoyl-CoA + 0.0001 12,15,18,21-tetracosatetraenoyl-CoA + 0.0001 13,16,19-docosatrienoyl-CoA + 0.0001 5-tetradecenoyl-CoA + 0.0288 7-hexadecenoyl-CoA + 0.0001 9-eicosenoyl-CoA + 0.0001 9-heptadecenoyl-CoA + 0.0544 arachidonyl-CoA + 0.0241 cis-vaccenoyl-CoA + 0.0091 dihomo-gamma-linolenoyl-CoA + 0.0001 docosanoyl-CoA + 0.0001 eicosanoyl-CoA + 0.0048 gamma-linolenoyl-CoA + 0.0001 heneicosanoyl-CoA + 0.0001 heptadecanoyl-CoA + 0.0001 hexacosanoyl-CoA + 0.0001 hexacosenoyl-CoA + 0.0001 lauroyl-CoA + 0.0031 linolenoyl-CoA + 0.16 linoleoyl-CoA + 0.0174 myristoyl-CoA + 0.0001 nonadecanoyl-CoA + 0.2632 oleoyl-CoA + 0.0001 palmitoleoyl-CoA + 0.27 palmitoyl-CoA + 0.0001 pentadecanoyl-CoA + 0.118 stearoyl-CoA + 0.0001 tetracosanoyl-CoA + 0.0001 tricosanoyl-CoA + 0.0001 tridecanoyl-CoA -> acyl-CoA-CL pool  (cytosol)

2. HMR_0546
   0.0001 (10Z)-heptadecenoyl-CoA + 0.0001 (11Z)-docosenoyl-CoA + 0.0001 (11Z)-eicosenoyl-CoA + 0.0001 (11Z,14Z)-eicosadienoyl-CoA + 0.0001 (11Z,14Z,17Z)-eicosatrienoyl-CoA + 0.0001 (13Z)-docosenoyl-CoA + 0.0001 (13Z)-eicosenoyl-CoA + 0.0001 (13Z)-octadecenoyl-CoA + 0.0001 (13Z,16Z)-docosadienoyl-CoA + 0.0001 (15Z)-tetracosenoyl-CoA + 0.0016 (4Z,7Z,10Z,13Z,16Z)-docosapentaenoyl-CoA + 0.0081 (4Z,7Z,10Z,13Z,16Z,19Z)-docosahexaenoyl-CoA + 0.0001 (5Z,8Z,11Z)-eicosatrienoyl-CoA + 0.0003 (5Z,8Z,11Z,14Z,17Z)-eicosapentaenoyl-CoA + 0.0001 (6Z,9Z)-octadecadienoyl-CoA + 0.0025 (6Z,9Z,12Z,15Z)-octadecatetraenoyl-CoA + 0.0001 (6Z,9Z,12Z,15Z,18Z)-tetracosapentaenoyl-CoA + 0.0001 (6Z,9Z,12Z,15Z,18Z,21Z)-tetracosahexaenoyl-CoA + 0.0001 (7Z)-octadecenoyl-CoA + 0.0001 (7Z)-tetradecenoyl-CoA + 0.0032 (7Z,10Z,13Z,16Z)-docosatetraenoyl-CoA + 0.0018 (7Z,10Z,13Z,16Z,19Z)-docosapentaenoyl-CoA + 0.0001 (8Z,11Z)-eicosadienoyl-CoA + 0.0001 (8Z,11Z,14Z,17Z)-eicosatetraenoyl-CoA + 0.0001 (9E)-octadecenoyl-CoA + 0.0001 (9E)-tetradecenoyl-CoA + 0.0001 (9Z,12Z,15Z,18Z)-tetracosatetraenoyl-CoA + 0.0001 (9Z,12Z,15Z,18Z,21Z)-tetracosapentaenoyl-CoA + 0.0001 10,13,16,19-docosatetraenoyl-CoA + 0.0001 10,13,16-docosatrienoyl-CoA + 0.0001 12,15,18,21-tetracosatetraenoyl-CoA + 0.0001 13,16,19-docosatrienoyl-CoA + 0.0001 5-tetradecenoyl-CoA + 0.0229 7-hexadecenoyl-CoA + 0.0001 9-eicosenoyl-CoA + 0.0001 9-heptadecenoyl-CoA + 0.0521 arachidonyl-CoA + 0.0217 cis-vaccenoyl-CoA + 0.0023 dihomo-gamma-linolenoyl-CoA + 0.0001 docosanoyl-CoA + 0.0001 eicosanoyl-CoA + 0.003 gamma-linolenoyl-CoA + 0.0001 heneicosanoyl-CoA + 0.0001 heptadecanoyl-CoA + 0.0001 hexacosanoyl-CoA + 0.0001 hexacosenoyl-CoA + 0.0001 lauroyl-CoA + 0.0119 linolenoyl-CoA + 0.281 linoleoyl-CoA + 0.0024 myristoyl-CoA + 0.0001 nonadecanoyl-CoA + 0.4226 oleoyl-CoA + 0.0001 palmitoleoyl-CoA + 0.12 palmitoyl-CoA + 0.0001 pentadecanoyl-CoA + 0.0384 stearoyl-CoA + 0.0001 tetracosanoyl-CoA + 0.0001 tricosanoyl-CoA + 0.0001 tridecanoyl-CoA -> acyl-CoA-LD-TG2 pool  (cytosol)

3. HMR_0547
   0.0001 (10Z)-heptadecenoyl-CoA + 0.0001 (11Z)-docosenoyl-CoA + 0.0001 (11Z)-eicosenoyl-CoA + 0.0001 (11Z,14Z)-eicosadienoyl-CoA + 0.0001 (11Z,14Z,17Z)-eicosatrienoyl-CoA + 0.0001 (13Z)-docosenoyl-CoA + 0.0001 (13Z)-eicosenoyl-CoA + 0.0001 (13Z)-octadecenoyl-CoA + 0.0001 (13Z,16Z)-docosadienoyl-CoA + 0.0001 (15Z)-tetracosenoyl-CoA + 0.0011 (4Z,7Z,10Z,13Z,16Z)-docosapentaenoyl-CoA + 0.0221 (4Z,7Z,10Z,13Z,16Z,19Z)-docosahexaenoyl-CoA + 0.0001 (5Z,8Z,11Z)-eicosatrienoyl-CoA + 0.0035 (5Z,8Z,11Z,14Z,17Z)-eicosapentaenoyl-CoA + 0.0001 (6Z,9Z)-octadecadienoyl-CoA + 0.0026 (6Z,9Z,12Z,15Z)-octadecatetraenoyl-CoA + 0.0001 (6Z,9Z,12Z,15Z,18Z)-tetracosapentaenoyl-CoA + 0.0001 (6Z,9Z,12Z,15Z,18Z,21Z)-tetracosahexaenoyl-CoA + 0.0001 (7Z)-octadecenoyl-CoA + 0.0001 (7Z)-tetradecenoyl-CoA + 0.0022 (7Z,10Z,13Z,16Z)-docosatetraenoyl-CoA + 0.0038 (7Z,10Z,13Z,16Z,19Z)-docosapentaenoyl-CoA + 0.0001 (8Z,11Z)-eicosadienoyl-CoA + 0.0001 (8Z,11Z,14Z,17Z)-eicosatetraenoyl-CoA + 0.0001 (9E)-octadecenoyl-CoA + 0.0001 (9E)-tetradecenoyl-CoA + 0.0001 (9Z,12Z,15Z,18Z)-tetracosatetraenoyl-CoA + 0.0001 (9Z,12Z,15Z,18Z,21Z)-tetracosapentaenoyl-CoA + 0.0001 10,13,16,19-docosatetraenoyl-CoA + 0.0001 10,13,16-docosatrienoyl-CoA + 0.0001 12,15,18,21-tetracosatetraenoyl-CoA + 0.0001 13,16,19-docosatrienoyl-CoA + 0.0001 5-tetradecenoyl-CoA + 0.014 7-hexadecenoyl-CoA + 0.0001 9-eicosenoyl-CoA + 0.0001 9-heptadecenoyl-CoA + 0.0264 arachidonyl-CoA + 0.0194 cis-vaccenoyl-CoA + 0.0141 dihomo-gamma-linolenoyl-CoA + 0.0001 docosanoyl-CoA + 0.0001 eicosanoyl-CoA + 0.0081 gamma-linolenoyl-CoA + 0.0001 heneicosanoyl-CoA + 0.0001 heptadecanoyl-CoA + 0.0001 hexacosanoyl-CoA + 0.0001 hexacosenoyl-CoA + 0.0001 lauroyl-CoA + 0.0023 linolenoyl-CoA + 0.278 linoleoyl-CoA + 0.003 myristoyl-CoA + 0.0001 nonadecanoyl-CoA + 0.4519 oleoyl-CoA + 0.0001 palmitoleoyl-CoA + 0.0849 palmitoyl-CoA + 0.0001 pentadecanoyl-CoA + 0.0584 stearoyl-CoA + 0.0001 tetracosanoyl-CoA + 0.0001 tricosanoyl-CoA + 0.0001 tridecanoyl-CoA -> acyl-CoA-LD-TG3 pool  (cytosol)

4. HMR_0548
   0.0005 (10Z)-heptadecenoyl-CoA + 0.0005 (11Z)-docosenoyl-CoA + 0.0005 (11Z)-eicosenoyl-CoA + 0.0005 (11Z,14Z)-eicosadienoyl-CoA + 0.0005 (11Z,14Z,17Z)-eicosatrienoyl-CoA + 0.0005 (13Z)-docosenoyl-CoA + 0.0005 (13Z)-eicosenoyl-CoA + 0.0005 (13Z)-octadecenoyl-CoA + 0.0005 (13Z,16Z)-docosadienoyl-CoA + 0.0005 (15Z)-tetracosenoyl-CoA + 0.0039 (4Z,7Z,10Z,13Z,16Z)-docosapentaenoyl-CoA + 0.0252 (4Z,7Z,10Z,13Z,16Z,19Z)-docosahexaenoyl-CoA + 0.0005 (5Z,8Z,11Z)-eicosatrienoyl-CoA + 0.0109 (5Z,8Z,11Z,14Z,17Z)-eicosapentaenoyl-CoA + 0.0005 (6Z,9Z)-octadecadienoyl-CoA + 0.0026 (6Z,9Z,12Z,15Z)-octadecatetraenoyl-CoA + 0.0005 (6Z,9Z,12Z,15Z,18Z)-tetracosapentaenoyl-CoA + 0.0005 (6Z,9Z,12Z,15Z,18Z,21Z)-tetracosahexaenoyl-CoA + 0.0005 (7Z)-octadecenoyl-CoA + 0.0005 (7Z)-tetradecenoyl-CoA + 0.0011 (7Z,10Z,13Z,16Z)-docosatetraenoyl-CoA + 0.0056 (7Z,10Z,13Z,16Z,19Z)-docosapentaenoyl-CoA + 0.0005 (8Z,11Z)-eicosadienoyl-CoA + 0.0178 (8Z,11Z,14Z,17Z)-eicosatetraenoyl-CoA + 0.0005 (9E)-octadecenoyl-CoA + 0.0005 (9E)-tetradecenoyl-CoA + 0.0005 (9Z,12Z,15Z,18Z)-tetracosatetraenoyl-CoA + 0.0005 (9Z,12Z,15Z,18Z,21Z)-tetracosapentaenoyl-CoA + 0.0005 10,13,16,19-docosatetraenoyl-CoA + 0.0005 10,13,16-docosatrienoyl-CoA + 0.0005 12,15,18,21-tetracosatetraenoyl-CoA + 0.0005 13,16,19-docosatrienoyl-CoA + 0.0005 5-tetradecenoyl-CoA + 0.0105 7-hexadecenoyl-CoA + 0.0005 9-eicosenoyl-CoA + 0.0005 9-heptadecenoyl-CoA + 0.0709 arachidonyl-CoA + 0.0271 cis-vaccenoyl-CoA + 0.0228 dihomo-gamma-linolenoyl-CoA + 0.0005 docosanoyl-CoA + 0.0005 eicosanoyl-CoA + 0.0036 gamma-linolenoyl-CoA + 0.0005 heneicosanoyl-CoA + 0.0005 heptadecanoyl-CoA + 0.0005 hexacosanoyl-CoA + 0.0005 hexacosenoyl-CoA + 0.0005 lauroyl-CoA + 0.0047 linolenoyl-CoA + 0.2479 linoleoyl-CoA + 0.0054 myristoyl-CoA + 0.0005 nonadecanoyl-CoA + 0.1143 oleoyl-CoA + 0.0005 palmitoleoyl-CoA + 0.2781 palmitoyl-CoA + 0.0005 pentadecanoyl-CoA + 0.1271 stearoyl-CoA + 0.0005 tetracosanoyl-CoA + 0.0005 tricosanoyl-CoA + 0.0005 tridecanoyl-CoA -> acyl-CoA-LD-PC pool  (cytosol)

5. HMR_0549
   0.0005 (10Z)-heptadecenoyl-CoA + 0.0005 (11Z)-docosenoyl-CoA + 0.0005 (11Z)-eicosenoyl-CoA + 0.0005 (11Z,14Z)-eicosadienoyl-CoA + 0.0005 (11Z,14Z,17Z)-eicosatrienoyl-CoA + 0.0005 (13Z)-docosenoyl-CoA + 0.0005 (13Z)-eicosenoyl-CoA + 0.0005 (13Z)-octadecenoyl-CoA + 0.0005 (13Z,16Z)-docosadienoyl-CoA + 0.0005 (15Z)-tetracosenoyl-CoA + 0.0052 (4Z,7Z,10Z,13Z,16Z)-docosapentaenoyl-CoA + 0.0459 (4Z,7Z,10Z,13Z,16Z,19Z)-docosahexaenoyl-CoA + 0.0005 (5Z,8Z,11Z)-eicosatrienoyl-CoA + 0.0221 (5Z,8Z,11Z,14Z,17Z)-eicosapentaenoyl-CoA + 0.0005 (6Z,9Z)-octadecadienoyl-CoA + 0.0025 (6Z,9Z,12Z,15Z)-octadecatetraenoyl-CoA + 0.0005 (6Z,9Z,12Z,15Z,18Z)-tetracosapentaenoyl-CoA + 0.0005 (6Z,9Z,12Z,15Z,18Z,21Z)-tetracosahexaenoyl-CoA + 0.0005 (7Z)-octadecenoyl-CoA + 0.0005 (7Z)-tetradecenoyl-CoA + 0.0007 (7Z,10Z,13Z,16Z)-docosatetraenoyl-CoA + 0.0067 (7Z,10Z,13Z,16Z,19Z)-docosapentaenoyl-CoA + 0.0005 (8Z,11Z)-eicosadienoyl-CoA + 0.0163 (8Z,11Z,14Z,17Z)-eicosatetraenoyl-CoA + 0.0005 (9E)-octadecenoyl-CoA + 0.0005 (9E)-tetradecenoyl-CoA + 0.0005 (9Z,12Z,15Z,18Z)-tetracosatetraenoyl-CoA + 0.0005 (9Z,12Z,15Z,18Z,21Z)-tetracosapentaenoyl-CoA + 0.0005 10,13,16,19-docosatetraenoyl-CoA + 0.0005 10,13,16-docosatrienoyl-CoA + 0.0005 12,15,18,21-tetracosatetraenoyl-CoA + 0.0005 13,16,19-docosatrienoyl-CoA + 0.0005 5-tetradecenoyl-CoA + 0.0327 7-hexadecenoyl-CoA + 0.0005 9-eicosenoyl-CoA + 0.0005 9-heptadecenoyl-CoA + 0.2125 arachidonyl-CoA + 0.0285 cis-vaccenoyl-CoA + 0.0411 dihomo-gamma-linolenoyl-CoA + 0.0005 docosanoyl-CoA + 0.0005 eicosanoyl-CoA + 0.0011 gamma-linolenoyl-CoA + 0.0005 heneicosanoyl-CoA + 0.0005 heptadecanoyl-CoA + 0.0005 hexacosanoyl-CoA + 0.0005 hexacosenoyl-CoA + 0.0005 lauroyl-CoA + 0.0166 linolenoyl-CoA + 0.1312 linoleoyl-CoA + 0.0319 myristoyl-CoA + 0.0005 nonadecanoyl-CoA + 0.0619 oleoyl-CoA + 0.0005 palmitoleoyl-CoA + 0.1243 palmitoyl-CoA + 0.0005 pentadecanoyl-CoA + 0.1983 stearoyl-CoA + 0.0005 tetracosanoyl-CoA + 0.0005 tricosanoyl-CoA + 0.0005 tridecanoyl-CoA -> acyl-CoA-LD-PE pool  (cytosol)

6. HMR_0550
   0.0005 (10Z)-heptadecenoyl-CoA + 0.0005 (11Z)-docosenoyl-CoA + 0.0005 (11Z)-eicosenoyl-CoA + 0.0005 (11Z,14Z)-eicosadienoyl-CoA + 0.0005 (11Z,14Z,17Z)-eicosatrienoyl-CoA + 0.0005 (13Z)-docosenoyl-CoA + 0.0005 (13Z)-eicosenoyl-CoA + 0.0005 (13Z)-octadecenoyl-CoA + 0.0005 (13Z,16Z)-docosadienoyl-CoA + 0.0005 (15Z)-tetracosenoyl-CoA + 0.0055 (4Z,7Z,10Z,13Z,16Z)-docosapentaenoyl-CoA + 0.0931 (4Z,7Z,10Z,13Z,16Z,19Z)-docosahexaenoyl-CoA + 0.0005 (5Z,8Z,11Z)-eicosatrienoyl-CoA + 0.0286 (5Z,8Z,11Z,14Z,17Z)-eicosapentaenoyl-CoA + 0.0005 (6Z,9Z)-octadecadienoyl-CoA + 0.0025 (6Z,9Z,12Z,15Z)-octadecatetraenoyl-CoA + 0.0005 (6Z,9Z,12Z,15Z,18Z)-tetracosapentaenoyl-CoA + 0.0005 (6Z,9Z,12Z,15Z,18Z,21Z)-tetracosahexaenoyl-CoA + 0.0005 (7Z)-octadecenoyl-CoA + 0.0005 (7Z)-tetradecenoyl-CoA + 0.0043 (7Z,10Z,13Z,16Z)-docosatetraenoyl-CoA + 0.0329 (7Z,10Z,13Z,16Z,19Z)-docosapentaenoyl-CoA + 0.0005 (8Z,11Z)-eicosadienoyl-CoA + 0.0174 (8Z,11Z,14Z,17Z)-eicosatetraenoyl-CoA + 0.0005 (9E)-octadecenoyl-CoA + 0.0005 (9E)-tetradecenoyl-CoA + 0.0005 (9Z,12Z,15Z,18Z)-tetracosatetraenoyl-CoA + 0.0005 (9Z,12Z,15Z,18Z,21Z)-tetracosapentaenoyl-CoA + 0.0005 10,13,16,19-docosatetraenoyl-CoA + 0.0005 10,13,16-docosatrienoyl-CoA + 0.0005 12,15,18,21-tetracosatetraenoyl-CoA + 0.0005 13,16,19-docosatrienoyl-CoA + 0.0005 5-tetradecenoyl-CoA + 0.0058 7-hexadecenoyl-CoA + 0.0005 9-eicosenoyl-CoA + 0.0005 9-heptadecenoyl-CoA + 0.2005 arachidonyl-CoA + 0.0131 cis-vaccenoyl-CoA + 0.0089 dihomo-gamma-linolenoyl-CoA + 0.0005 docosanoyl-CoA + 0.0005 eicosanoyl-CoA + 0.0011 gamma-linolenoyl-CoA + 0.0005 heneicosanoyl-CoA + 0.0005 heptadecanoyl-CoA + 0.0005 hexacosanoyl-CoA + 0.0005 hexacosenoyl-CoA + 0.0005 lauroyl-CoA + 0.0035 linolenoyl-CoA + 0.0177 linoleoyl-CoA + 0.0055 myristoyl-CoA + 0.0005 nonadecanoyl-CoA + 0.0323 oleoyl-CoA + 0.0005 palmitoleoyl-CoA + 0.0337 palmitoyl-CoA + 0.0005 pentadecanoyl-CoA + 0.4731 stearoyl-CoA + 0.0005 tetracosanoyl-CoA + 0.0005 tricosanoyl-CoA + 0.0005 tridecanoyl-CoA -> acyl-CoA-LD-PS pool  (cytosol)

7. HMR_0551
   0.0005 (10Z)-heptadecenoyl-CoA + 0.0005 (11Z)-docosenoyl-CoA + 0.0005 (11Z)-eicosenoyl-CoA + 0.0005 (11Z,14Z)-eicosadienoyl-CoA + 0.0005 (11Z,14Z,17Z)-eicosatrienoyl-CoA + 0.0005 (13Z)-docosenoyl-CoA + 0.0005 (13Z)-eicosenoyl-CoA + 0.0005 (13Z)-octadecenoyl-CoA + 0.0005 (13Z,16Z)-docosadienoyl-CoA + 0.0005 (15Z)-tetracosenoyl-CoA + 0.0124 (4Z,7Z,10Z,13Z,16Z)-docosapentaenoyl-CoA + 0.0269 (4Z,7Z,10Z,13Z,16Z,19Z)-docosahexaenoyl-CoA + 0.0005 (5Z,8Z,11Z)-eicosatrienoyl-CoA + 0.0043 (5Z,8Z,11Z,14Z,17Z)-eicosapentaenoyl-CoA + 0.0005 (6Z,9Z)-octadecadienoyl-CoA + 0.0027 (6Z,9Z,12Z,15Z)-octadecatetraenoyl-CoA + 0.0005 (6Z,9Z,12Z,15Z,18Z)-tetracosapentaenoyl-CoA + 0.0005 (6Z,9Z,12Z,15Z,18Z,21Z)-tetracosahexaenoyl-CoA + 0.0005 (7Z)-octadecenoyl-CoA + 0.0005 (7Z)-tetradecenoyl-CoA + 0.0031 (7Z,10Z,13Z,16Z)-docosatetraenoyl-CoA + 0.0101 (7Z,10Z,13Z,16Z,19Z)-docosapentaenoyl-CoA + 0.0005 (8Z,11Z)-eicosadienoyl-CoA + 0.0179 (8Z,11Z,14Z,17Z)-eicosatetraenoyl-CoA + 0.0005 (9E)-octadecenoyl-CoA + 0.0005 (9E)-tetradecenoyl-CoA + 0.0005 (9Z,12Z,15Z,18Z)-tetracosatetraenoyl-CoA + 0.0005 (9Z,12Z,15Z,18Z,21Z)-tetracosapentaenoyl-CoA + 0.0005 10,13,16,19-docosatetraenoyl-CoA + 0.0005 10,13,16-docosatrienoyl-CoA + 0.0005 12,15,18,21-tetracosatetraenoyl-CoA + 0.0005 13,16,19-docosatrienoyl-CoA + 0.0005 5-tetradecenoyl-CoA + 0.0053 7-hexadecenoyl-CoA + 0.0005 9-eicosenoyl-CoA + 0.0005 9-heptadecenoyl-CoA + 0.2118 arachidonyl-CoA + 0.0266 cis-vaccenoyl-CoA + 0.0228 dihomo-gamma-linolenoyl-CoA + 0.0005 docosanoyl-CoA + 0.0005 eicosanoyl-CoA + 0.0012 gamma-linolenoyl-CoA + 0.0005 heneicosanoyl-CoA + 0.0005 heptadecanoyl-CoA + 0.0005 hexacosanoyl-CoA + 0.0005 hexacosenoyl-CoA + 0.0005 lauroyl-CoA + 0.0019 linolenoyl-CoA + 0.0678 linoleoyl-CoA + 0.0056 myristoyl-CoA + 0.0005 nonadecanoyl-CoA + 0.136 oleoyl-CoA + 0.0005 palmitoleoyl-CoA + 0.0678 palmitoyl-CoA + 0.0005 pentadecanoyl-CoA + 0.3553 stearoyl-CoA + 0.0005 tetracosanoyl-CoA + 0.0005 tricosanoyl-CoA + 0.0005 tridecanoyl-CoA -> acyl-CoA-LD-PI pool  (cytosol)

8. HMR_0553
   0.0001 (10Z)-heptadecenoyl-CoA + 0.0001 (11Z)-docosenoyl-CoA + 0.0001 (11Z)-eicosenoyl-CoA + 0.0001 (11Z,14Z)-eicosadienoyl-CoA + 0.0001 (11Z,14Z,17Z)-eicosatrienoyl-CoA + 0.0001 (13Z)-docosenoyl-CoA + 0.0001 (13Z)-eicosenoyl-CoA + 0.0001 (13Z)-octadecenoyl-CoA + 0.0001 (13Z,16Z)-docosadienoyl-CoA + 0.0001 (15Z)-tetracosenoyl-CoA + 0.0016 (4Z,7Z,10Z,13Z,16Z)-docosapentaenoyl-CoA + 0.0081 (4Z,7Z,10Z,13Z,16Z,19Z)-docosahexaenoyl-CoA + 0.0001 (5Z,8Z,11Z)-eicosatrienoyl-CoA + 0.0003 (5Z,8Z,11Z,14Z,17Z)-eicosapentaenoyl-CoA + 0.0001 (6Z,9Z)-octadecadienoyl-CoA + 0.0025 (6Z,9Z,12Z,15Z)-octadecatetraenoyl-CoA + 0.0001 (6Z,9Z,12Z,15Z,18Z)-tetracosapentaenoyl-CoA + 0.0001 (6Z,9Z,12Z,15Z,18Z,21Z)-tetracosahexaenoyl-CoA + 0.0001 (7Z)-octadecenoyl-CoA + 0.0001 (7Z)-tetradecenoyl-CoA + 0.0032 (7Z,10Z,13Z,16Z)-docosatetraenoyl-CoA + 0.0018 (7Z,10Z,13Z,16Z,19Z)-docosapentaenoyl-CoA + 0.0001 (8Z,11Z)-eicosadienoyl-CoA + 0.0001 (8Z,11Z,14Z,17Z)-eicosatetraenoyl-CoA + 0.0001 (9E)-octadecenoyl-CoA + 0.0001 (9E)-tetradecenoyl-CoA + 0.0001 (9Z,12Z,15Z,18Z)-tetracosatetraenoyl-CoA + 0.0001 (9Z,12Z,15Z,18Z,21Z)-tetracosapentaenoyl-CoA + 0.0001 10,13,16,19-docosatetraenoyl-CoA + 0.0001 10,13,16-docosatrienoyl-CoA + 0.0001 12,15,18,21-tetracosatetraenoyl-CoA + 0.0001 13,16,19-docosatrienoyl-CoA + 0.0001 5-tetradecenoyl-CoA + 0.0229 7-hexadecenoyl-CoA + 0.0001 9-eicosenoyl-CoA + 0.0001 9-heptadecenoyl-CoA + 0.0521 arachidonyl-CoA + 0.0217 cis-vaccenoyl-CoA + 0.0023 dihomo-gamma-linolenoyl-CoA + 0.0001 docosanoyl-CoA + 0.0001 eicosanoyl-CoA + 0.003 gamma-linolenoyl-CoA + 0.0001 heneicosanoyl-CoA + 0.0001 heptadecanoyl-CoA + 0.0001 hexacosanoyl-CoA + 0.0001 hexacosenoyl-CoA + 0.0001 lauroyl-CoA + 0.0119 linolenoyl-CoA + 0.281 linoleoyl-CoA + 0.0024 myristoyl-CoA + 0.0001 nonadecanoyl-CoA + 0.4226 oleoyl-CoA + 0.0001 palmitoleoyl-CoA + 0.12 palmitoyl-CoA + 0.0001 pentadecanoyl-CoA + 0.0384 stearoyl-CoA + 0.0001 tetracosanoyl-CoA + 0.0001 tricosanoyl-CoA + 0.0001 tridecanoyl-CoA -> acyl-CoA-bile-PC pool  (cytosol)

9. HMR_0559
   0.0005 1-acylglycerol-3P-10,13,16,19-doco + 0.0005 1-acylglycerol-3P-10,13,16-docosa + 0.0005 1-acylglycerol-3P-10-heptade + 0.0005 1-acylglycerol-3P-11,14,17-eico + 0.0005 1-acylglycerol-3P-11,14-eicosa + 0.0005 1-acylglycerol-3P-11-docose + 0.0005 1-acylglycerol-3P-11-eico + 0.0005 1-acylglycerol-3P-12,15,18,21-tetra + 0.0005 1-acylglycerol-3P-13,16,19-doco + 0.0005 1-acylglycerol-3P-13,16-docosa + 0.0005 1-acylglycerol-3P-13-docose + 0.0005 1-acylglycerol-3P-13-eicose + 0.0005 1-acylglycerol-3P-13-octade + 0.0005 1-acylglycerol-3P-15-tetra + 0.0269 1-acylglycerol-3P-4,7,10,13,16,19-doco + 0.0124 1-acylglycerol-3P-4,7,10,13,16-docosa + 0.0043 1-acylglycerol-3P-5,8,11,14,17-eico + 0.0005 1-acylglycerol-3P-5,8,11-eico + 0.0005 1-acylglycerol-3P-5-tetrade + 0.0005 1-acylglycerol-3P-6,9,12,15,18,21-tetra + 0.0005 1-acylglycerol-3P-6,9,12,15,18-tetraco + 0.0027 1-acylglycerol-3P-6,9,12,15-octa + 0.0005 1-acylglycerol-3P-6,9-octa + 0.0101 1-acylglycerol-3P-7,10,13,16,19-docosa + 0.0031 1-acylglycerol-3P-7,10,13,16-docosa + 0.0053 1-acylglycerol-3P-7-hexade + 0.0005 1-acylglycerol-3P-7-octade + 0.0005 1-acylglycerol-3P-7-tetrade + 0.0179 1-acylglycerol-3P-8,11,14,17-eico + 0.0005 1-acylglycerol-3P-8,11-eico + 0.0005 1-acylglycerol-3P-9,12,15,18,21-tetra + 0.0005 1-acylglycerol-3P-9,12,15,18-tetraco + 0.0005 1-acylglycerol-3P-9-eicose + 0.0005 1-acylglycerol-3P-9-heptade + 0.0005 1-acylglycerol-3P-9-octade + 0.0005 1-acylglycerol-3P-9-tetrade + 0.2118 1-acylglycerol-3P-arach + 0.0266 1-acylglycerol-3P-cis-vac + 0.0228 1-acylglycerol-3P-dihomo-gamma + 0.0005 1-acylglycerol-3P-docosa + 0.0005 1-acylglycerol-3P-eico + 0.0012 1-acylglycerol-3P-gamma-lin + 0.0005 1-acylglycerol-3P-heneico + 0.0005 1-acylglycerol-3P-heptade + 0.0005 1-acylglycerol-3P-hexacosa + 0.0005 1-acylglycerol-3P-hexecose + 0.0005 1-acylglycerol-3P-laur + 0.0678 1-acylglycerol-3P-lin + 0.0019 1-acylglycerol-3P-linolen + 0.0056 1-acylglycerol-3P-myrist + 0.0005 1-acylglycerol-3P-nanode + 0.136 1-acylglycerol-3P-ol + 0.0678 1-acylglycerol-3P-palm + 0.0005 1-acylglycerol-3P-palmn + 0.0005 1-acylglycerol-3P-pentade + 0.3553 1-acylglycerol-3P-stea + 0.0005 1-acylglycerol-3P-tetraco + 0.0005 1-acylglycerol-3P-trico + 0.0005 1-acylglycerol-3P-tridec -> 1-acylglycerol-3P-LD-PI pool  (cytosol)

10. HMR_0560
   0.002 1-acylglycerol-3P-10,13,16,19-doco + 0.002 1-acylglycerol-3P-10,13,16-docosa + 0.002 1-acylglycerol-3P-10-heptade + 0.002 1-acylglycerol-3P-11,14,17-eico + 0.002 1-acylglycerol-3P-11,14-eicosa + 0.002 1-acylglycerol-3P-11-docose + 0.002 1-acylglycerol-3P-11-eico + 0.002 1-acylglycerol-3P-12,15,18,21-tetra + 0.002 1-acylglycerol-3P-13,16,19-doco + 0.002 1-acylglycerol-3P-13,16-docosa + 0.002 1-acylglycerol-3P-13-docose + 0.002 1-acylglycerol-3P-13-eicose + 0.002 1-acylglycerol-3P-13-octade + 0.002 1-acylglycerol-3P-15-tetra + 0.003 1-acylglycerol-3P-4,7,10,13,16,19-doco + 0.002 1-acylglycerol-3P-4,7,10,13,16-docosa + 0.0068 1-acylglycerol-3P-5,8,11,14,17-eico + 0.002 1-acylglycerol-3P-5,8,11-eico + 0.002 1-acylglycerol-3P-5-tetrade + 0.002 1-acylglycerol-3P-6,9,12,15,18,21-tetra + 0.002 1-acylglycerol-3P-6,9,12,15,18-tetraco + 0.002 1-acylglycerol-3P-6,9,12,15-octa + 0.002 1-acylglycerol-3P-6,9-octa + 0.002 1-acylglycerol-3P-7,10,13,16,19-docosa + 0.002 1-acylglycerol-3P-7,10,13,16-docosa + 0.0358 1-acylglycerol-3P-7-hexade + 0.002 1-acylglycerol-3P-7-octade + 0.002 1-acylglycerol-3P-7-tetrade + 0.002 1-acylglycerol-3P-8,11,14,17-eico + 0.002 1-acylglycerol-3P-8,11-eico + 0.002 1-acylglycerol-3P-9,12,15,18,21-tetra + 0.002 1-acylglycerol-3P-9,12,15,18-tetraco + 0.002 1-acylglycerol-3P-9-eicose + 0.002 1-acylglycerol-3P-9-heptade + 0.002 1-acylglycerol-3P-9-octade + 0.002 1-acylglycerol-3P-9-tetrade + 0.0136 1-acylglycerol-3P-arach + 0.0453 1-acylglycerol-3P-cis-vac + 0.002 1-acylglycerol-3P-dihomo-gamma + 0.002 1-acylglycerol-3P-docosa + 0.002 1-acylglycerol-3P-eico + 0.002 1-acylglycerol-3P-gamma-lin + 0.002 1-acylglycerol-3P-heneico + 0.002 1-acylglycerol-3P-heptade + 0.002 1-acylglycerol-3P-hexacosa + 0.002 1-acylglycerol-3P-hexecose + 0.002 1-acylglycerol-3P-laur + 0.025 1-acylglycerol-3P-lin + 0.0075 1-acylglycerol-3P-linolen + 0.011 1-acylglycerol-3P-myrist + 0.002 1-acylglycerol-3P-nanode + 0.061 1-acylglycerol-3P-ol + 0.557 1-acylglycerol-3P-palm + 0.002 1-acylglycerol-3P-palmn + 0.002 1-acylglycerol-3P-pentade + 0.138 1-acylglycerol-3P-stea + 0.002 1-acylglycerol-3P-tetraco + 0.002 1-acylglycerol-3P-trico + 0.002 1-acylglycerol-3P-tridec -> 1-acylglycerol-3P-LD-SM pool  (cytosol)

11. HMR_0561
   0.0001 1-acylglycerol-3P-10,13,16,19-doco + 0.0001 1-acylglycerol-3P-10,13,16-docosa + 0.0001 1-acylglycerol-3P-10-heptade + 0.0001 1-acylglycerol-3P-11,14,17-eico + 0.0001 1-acylglycerol-3P-11,14-eicosa + 0.0001 1-acylglycerol-3P-11-docose + 0.0001 1-acylglycerol-3P-11-eico + 0.0001 1-acylglycerol-3P-12,15,18,21-tetra + 0.0001 1-acylglycerol-3P-13,16,19-doco + 0.0001 1-acylglycerol-3P-13,16-docosa + 0.0001 1-acylglycerol-3P-13-docose + 0.0001 1-acylglycerol-3P-13-eicose + 0.0001 1-acylglycerol-3P-13-octade + 0.0001 1-acylglycerol-3P-15-tetra + 0.0081 1-acylglycerol-3P-4,7,10,13,16,19-doco + 0.0016 1-acylglycerol-3P-4,7,10,13,16-docosa + 0.0003 1-acylglycerol-3P-5,8,11,14,17-eico + 0.0001 1-acylglycerol-3P-5,8,11-eico + 0.0001 1-acylglycerol-3P-5-tetrade + 0.0001 1-acylglycerol-3P-6,9,12,15,18,21-tetra + 0.0001 1-acylglycerol-3P-6,9,12,15,18-tetraco + 0.0025 1-acylglycerol-3P-6,9,12,15-octa + 0.0001 1-acylglycerol-3P-6,9-octa + 0.0018 1-acylglycerol-3P-7,10,13,16,19-docosa + 0.0032 1-acylglycerol-3P-7,10,13,16-docosa + 0.0229 1-acylglycerol-3P-7-hexade + 0.0001 1-acylglycerol-3P-7-octade + 0.0001 1-acylglycerol-3P-7-tetrade + 0.0001 1-acylglycerol-3P-8,11,14,17-eico + 0.0001 1-acylglycerol-3P-8,11-eico + 0.0001 1-acylglycerol-3P-9,12,15,18,21-tetra + 0.0001 1-acylglycerol-3P-9,12,15,18-tetraco + 0.0001 1-acylglycerol-3P-9-eicose + 0.0001 1-acylglycerol-3P-9-heptade + 0.0001 1-acylglycerol-3P-9-octade + 0.0001 1-acylglycerol-3P-9-tetrade + 0.0521 1-acylglycerol-3P-arach + 0.0217 1-acylglycerol-3P-cis-vac + 0.0023 1-acylglycerol-3P-dihomo-gamma + 0.0001 1-acylglycerol-3P-docosa + 0.0001 1-acylglycerol-3P-eico + 0.003 1-acylglycerol-3P-gamma-lin + 0.0001 1-acylglycerol-3P-heneico + 0.0001 1-acylglycerol-3P-heptade + 0.0001 1-acylglycerol-3P-hexacosa + 0.0001 1-acylglycerol-3P-hexecose + 0.0001 1-acylglycerol-3P-laur + 0.281 1-acylglycerol-3P-lin + 0.0119 1-acylglycerol-3P-linolen + 0.0024 1-acylglycerol-3P-myrist + 0.0001 1-acylglycerol-3P-nanode + 0.4226 1-acylglycerol-3P-ol + 0.12 1-acylglycerol-3P-palm + 0.0001 1-acylglycerol-3P-palmn + 0.0001 1-acylglycerol-3P-pentade + 0.0384 1-acylglycerol-3P-stea + 0.0001 1-acylglycerol-3P-tetraco + 0.0001 1-acylglycerol-3P-trico + 0.0001 1-acylglycerol-3P-tridec -> 1-acylglycerol-3P-bile-PC pool  (cytosol)

12. HMR_5238
   LDL remnant -> 25 2-lysolecithin pool + apoB100 + 110 CDP-diacylglycerol-LD-PI pool + 425 PC-LD pool + 30 PE-LD pool + 160 SM pool  (lysosome)

13. HMR_5247
   chylomicron remnant [lysosome] -> 2-lysolecithin pool [lysosome] + apoB48 [lysosome] + apoE [lysosome] + 2 cholesterol [lysosome] + 3 cholesterol-ester pool [lysosome] + PC-LD pool [lysosome] + PE-LD pool [lysosome] + PI pool [lysosome] + PS-LD pool [lysosome] + SM pool [cytosol] + 90 TAG-LD pool [lysosome]

14. HMR_0031
   0.19 1,2-diacylglycerol-LD-TAG pool + 0.0014 1-acyl-PE pool + 0.0024 1-radyl-2-acyl-sn-glycero-3-phosphocholine + 0.0006 2-lysolecithin pool + 0.005 cholesterol + 0.34 cholesterol-ester pool + 0.005 fatty acid-LD-TG1 pool + 0.0008 O-1-alk-1-enyl-2-acyl-sn-glycero-3-phosphoethanolamine + 0.0092 PC-LD pool + 0.0034 PE-LD pool + 0.0016 PI pool + 0.0002 PS-LD pool + 0.0004 SM pool + 0.44 TAG-LD pool -> lipid droplet  (cytosol)
   Genes: PLIN3 or FITM1 or PLIN2 or PLIN1 or PLIN4 or BSCL2 or CIDEA or FITM2 or ENSG00000285321

15. (arm) (arm_HMR_0032)
   lipid droplet -> pmet_HMR_0032  (cytosol)
   Genes: PRKACA or PRKACB or PRKACG or FABP4 or PPP1CA or PPP1CC or PPP1CB

16. (No1) (HMR_0032No1)
   0.00050186 prot_P17612 [extracellular] + pmet_HMR_0032 [cytosol] -> 0.19 1,2-diacylglycerol-LD-TAG pool [cytosol] + 0.0014 1-acyl-PE pool [cytosol] + 0.0024 1-radyl-2-acyl-sn-glycero-3-phosphocholine [cytosol] + 0.0006 2-lysolecithin pool [cytosol] + 0.005 cholesterol [cytosol] + 0.34 cholesterol-ester pool [cytosol] + 0.005 fatty acid-LD-TG1 pool [cytosol] + 0.0008 O-1-alk-1-enyl-2-acyl-sn-glycero-3-phosphoethanolamine [cytosol] + 0.0092 PC-LD pool [cytosol] + 0.0034 PE-LD pool [cytosol] + 0.0016 PI pool [cytosol] + 0.0002 PS-LD pool [cytosol] + 0.0004 SM pool [cytosol] + 0.44 TAG-LD pool [cytosol]
   Genes: PRKACA

17. (No2) (HMR_0032No2)
   0.00050186 prot_P22694 [extracellular] + pmet_HMR_0032 [cytosol] -> 0.19 1,2-diacylglycerol-LD-TAG pool [cytosol] + 0.0014 1-acyl-PE pool [cytosol] + 0.0024 1-radyl-2-acyl-sn-glycero-3-phosphocholine [cytosol] + 0.0006 2-lysolecithin pool [cytosol] + 0.005 cholesterol [cytosol] + 0.34 cholesterol-ester pool [cytosol] + 0.005 fatty acid-LD-TG1 pool [cytosol] + 0.0008 O-1-alk-1-enyl-2-acyl-sn-glycero-3-phosphoethanolamine [cytosol] + 0.0092 PC-LD pool [cytosol] + 0.0034 PE-LD pool [cytosol] + 0.0016 PI pool [cytosol] + 0.0002 PS-LD pool [cytosol] + 0.0004 SM pool [cytosol] + 0.44 TAG-LD pool [cytosol]
   Genes: PRKACB

18. (No3) (HMR_0032No3)
   0.00050186 prot_P22612 [extracellular] + pmet_HMR_0032 [cytosol] -> 0.19 1,2-diacylglycerol-LD-TAG pool [cytosol] + 0.0014 1-acyl-PE pool [cytosol] + 0.0024 1-radyl-2-acyl-sn-glycero-3-phosphocholine [cytosol] + 0.0006 2-lysolecithin pool [cytosol] + 0.005 cholesterol [cytosol] + 0.34 cholesterol-ester pool [cytosol] + 0.005 fatty acid-LD-TG1 pool [cytosol] + 0.0008 O-1-alk-1-enyl-2-acyl-sn-glycero-3-phosphoethanolamine [cytosol] + 0.0092 PC-LD pool [cytosol] + 0.0034 PE-LD pool [cytosol] + 0.0016 PI pool [cytosol] + 0.0002 PS-LD pool [cytosol] + 0.0004 SM pool [cytosol] + 0.44 TAG-LD pool [cytosol]
   Genes: PRKACG

19. (No4) (HMR_0032No4)
   1.634e-06 prot_P15090 [extracellular] + pmet_HMR_0032 [cytosol] -> 0.19 1,2-diacylglycerol-LD-TAG pool [cytosol] + 0.0014 1-acyl-PE pool [cytosol] + 0.0024 1-radyl-2-acyl-sn-glycero-3-phosphocholine [cytosol] + 0.0006 2-lysolecithin pool [cytosol] + 0.005 cholesterol [cytosol] + 0.34 cholesterol-ester pool [cytosol] + 0.005 fatty acid-LD-TG1 pool [cytosol] + 0.0008 O-1-alk-1-enyl-2-acyl-sn-glycero-3-phosphoethanolamine [cytosol] + 0.0092 PC-LD pool [cytosol] + 0.0034 PE-LD pool [cytosol] + 0.0016 PI pool [cytosol] + 0.0002 PS-LD pool [cytosol] + 0.0004 SM pool [cytosol] + 0.44 TAG-LD pool [cytosol]
   Genes: FABP4

20. (No5) (HMR_0032No5)
   1.634e-06 prot_P62136 [extracellular] + pmet_HMR_0032 [cytosol] -> 0.19 1,2-diacylglycerol-LD-TAG pool [cytosol] + 0.0014 1-acyl-PE pool [cytosol] + 0.0024 1-radyl-2-acyl-sn-glycero-3-phosphocholine [cytosol] + 0.0006 2-lysolecithin pool [cytosol] + 0.005 cholesterol [cytosol] + 0.34 cholesterol-ester pool [cytosol] + 0.005 fatty acid-LD-TG1 pool [cytosol] + 0.0008 O-1-alk-1-enyl-2-acyl-sn-glycero-3-phosphoethanolamine [cytosol] + 0.0092 PC-LD pool [cytosol] + 0.0034 PE-LD pool [cytosol] + 0.0016 PI pool [cytosol] + 0.0002 PS-LD pool [cytosol] + 0.0004 SM pool [cytosol] + 0.44 TAG-LD pool [cytosol]
   Genes: PPP1CA

21. (No6) (HMR_0032No6)
   1.634e-06 prot_P36873 [extracellular] + pmet_HMR_0032 [cytosol] -> 0.19 1,2-diacylglycerol-LD-TAG pool [cytosol] + 0.0014 1-acyl-PE pool [cytosol] + 0.0024 1-radyl-2-acyl-sn-glycero-3-phosphocholine [cytosol] + 0.0006 2-lysolecithin pool [cytosol] + 0.005 cholesterol [cytosol] + 0.34 cholesterol-ester pool [cytosol] + 0.005 fatty acid-LD-TG1 pool [cytosol] + 0.0008 O-1-alk-1-enyl-2-acyl-sn-glycero-3-phosphoethanolamine [cytosol] + 0.0092 PC-LD pool [cytosol] + 0.0034 PE-LD pool [cytosol] + 0.0016 PI pool [cytosol] + 0.0002 PS-LD pool [cytosol] + 0.0004 SM pool [cytosol] + 0.44 TAG-LD pool [cytosol]
   Genes: PPP1CC

22. (No7) (HMR_0032No7)
   1.634e-06 prot_P62140 [extracellular] + pmet_HMR_0032 [cytosol] -> 0.19 1,2-diacylglycerol-LD-TAG pool [cytosol] + 0.0014 1-acyl-PE pool [cytosol] + 0.0024 1-radyl-2-acyl-sn-glycero-3-phosphocholine [cytosol] + 0.0006 2-lysolecithin pool [cytosol] + 0.005 cholesterol [cytosol] + 0.34 cholesterol-ester pool [cytosol] + 0.005 fatty acid-LD-TG1 pool [cytosol] + 0.0008 O-1-alk-1-enyl-2-acyl-sn-glycero-3-phosphoethanolamine [cytosol] + 0.0092 PC-LD pool [cytosol] + 0.0034 PE-LD pool [cytosol] + 0.0016 PI pool [cytosol] + 0.0002 PS-LD pool [cytosol] + 0.0004 SM pool [cytosol] + 0.44 TAG-LD pool [cytosol]
   Genes: PPP1CB

23. protein_pool
   0.0778 alanine + 0.0531 arginine + 0.0373 asparagine + 0.0547 aspartate + 0.014 cysteine + 0.0778 glutamate + 0.0442 glutamine + 0.0697 glycine + 0.0205 histidine + 0.0502 isoleucine + 0.095 leucine + 0.0716 lysine + 0.023 methionine + 0.0363 phenylalanine + 0.0499 proline + 0.0679 serine + 0.0526 threonine + 0.0096 tryptophan + 0.0274 tyrosine + 0.0674 valine -> protein pool  (cytosol)

24. phosphatidyl_pool
   0.41 choline + CTP + 0.38 ethanolamine + 0.1 inositol + 0.11 serine + phosphatidate -> CMP + PPi + phosphatidyl pool  (cytosol)

25. fattyacid_pool
   H2O + 3 palmitate + sn-glycerol-3-phosphate + 0.27 stearate -> Pi + fatty acid pool  (cytosol)

26. metabolite_pool
   0.004256 (S)-dihydroorotate + 0.001372 2,3-bisphospho-D-glycerate + 0.002171 3-phospho-D-glycerate + 0.002548 3-phosphoserine + 0.000168 acetyl-CoA + 0.003295 ADP + 0.004615 AKG + 0.040409 alanine + 0.000243 AMP + 0.001476 arginine + 0.001245 asparagine + 0.086401 aspartate + 0.027057 ATP + 0.003381 citrate + 0.023369 CoA + 0.005194 CTP + 0.000486 cysteine + 0.000214 dCMP + 0.009415 DHAP + 0.008772 fructose-1,6-bisphosphate + 0.000562 fructose-6-phosphate + 0.002808 fumarate + 0.000816 GAP + 0.000174 GDP + 0.003908 glucose-6-phosphate + 0.36912 glutamate + 0.099753 glutamine + 0.021499 glycine + 0.000104 GMP + 0.017868 GSH + 0.000104 GSSG + 0.00392 GTP + 0.002374 histidine + 0.000185 isocitrate + 0.010185 isoleucine + 0.010185 leucine + 0.00293 lysine + 0.008043 malate + 0.0037 methionine + 0.002907 NAD+ + 0.000434 NADH + 0.000162 NADP+ + 0.000376 NADPH + 0.004864 phenylalanine + 0.010237 phenylpyruvate + 0.007133 proline + 0.034017 pyruvate + 0.000162 ribose-5-phosphate + 0.028134 serine + 0.038748 threonine + 0.001042 tryptophan + 0.005431 tyrosine + 0.00077 UDP + 0.00883 UDP-glucose + 0.000567 UDP-glucuronate + 0.051926 UDP-N-acetylglucosamine + 0.010208 UTP + 0.008761 valine -> metabolite pool  (cytosol)

27. HMR_0556
   0.0005 1-acylglycerol-3P-10,13,16,19-doco + 0.0005 1-acylglycerol-3P-10,13,16-docosa + 0.0005 1-acylglycerol-3P-10-heptade + 0.0005 1-acylglycerol-3P-11,14,17-eico + 0.0005 1-acylglycerol-3P-11,14-eicosa + 0.0005 1-acylglycerol-3P-11-docose + 0.0005 1-acylglycerol-3P-11-eico + 0.0005 1-acylglycerol-3P-12,15,18,21-tetra + 0.0005 1-acylglycerol-3P-13,16,19-doco + 0.0005 1-acylglycerol-3P-13,16-docosa + 0.0005 1-acylglycerol-3P-13-docose + 0.0005 1-acylglycerol-3P-13-eicose + 0.0005 1-acylglycerol-3P-13-octade + 0.0005 1-acylglycerol-3P-15-tetra + 0.0252 1-acylglycerol-3P-4,7,10,13,16,19-doco + 0.0039 1-acylglycerol-3P-4,7,10,13,16-docosa + 0.0109 1-acylglycerol-3P-5,8,11,14,17-eico + 0.0005 1-acylglycerol-3P-5,8,11-eico + 0.0005 1-acylglycerol-3P-5-tetrade + 0.0005 1-acylglycerol-3P-6,9,12,15,18,21-tetra + 0.0005 1-acylglycerol-3P-6,9,12,15,18-tetraco + 0.0026 1-acylglycerol-3P-6,9,12,15-octa + 0.0005 1-acylglycerol-3P-6,9-octa + 0.0056 1-acylglycerol-3P-7,10,13,16,19-docosa + 0.0011 1-acylglycerol-3P-7,10,13,16-docosa + 0.0105 1-acylglycerol-3P-7-hexade + 0.0005 1-acylglycerol-3P-7-octade + 0.0005 1-acylglycerol-3P-7-tetrade + 0.0178 1-acylglycerol-3P-8,11,14,17-eico + 0.0005 1-acylglycerol-3P-8,11-eico + 0.0005 1-acylglycerol-3P-9,12,15,18,21-tetra + 0.0005 1-acylglycerol-3P-9,12,15,18-tetraco + 0.0005 1-acylglycerol-3P-9-eicose + 0.0005 1-acylglycerol-3P-9-heptade + 0.0005 1-acylglycerol-3P-9-octade + 0.0005 1-acylglycerol-3P-9-tetrade + 0.0709 1-acylglycerol-3P-arach + 0.0271 1-acylglycerol-3P-cis-vac + 0.0228 1-acylglycerol-3P-dihomo-gamma + 0.0005 1-acylglycerol-3P-docosa + 0.0005 1-acylglycerol-3P-eico + 0.0036 1-acylglycerol-3P-gamma-lin + 0.0005 1-acylglycerol-3P-heneico + 0.0005 1-acylglycerol-3P-heptade + 0.0005 1-acylglycerol-3P-hexacosa + 0.0005 1-acylglycerol-3P-hexecose + 0.0005 1-acylglycerol-3P-laur + 0.2479 1-acylglycerol-3P-lin + 0.0047 1-acylglycerol-3P-linolen + 0.0054 1-acylglycerol-3P-myrist + 0.0005 1-acylglycerol-3P-nanode + 0.1143 1-acylglycerol-3P-ol + 0.2781 1-acylglycerol-3P-palm + 0.0005 1-acylglycerol-3P-palmn + 0.0005 1-acylglycerol-3P-pentade + 0.1271 1-acylglycerol-3P-stea + 0.0005 1-acylglycerol-3P-tetraco + 0.0005 1-acylglycerol-3P-trico + 0.0005 1-acylglycerol-3P-tridec -> 1-acylglycerol-3P-LD-PC pool  (cytosol)

28. (arm) (arm_HMR_0010)
   1-acylglycerol-VLDL pool + H2O -> pmet_HMR_0010  (cytosol)
   Genes: MGLL or ABHD12 or ABHD6

29. (No1) (HMR_0010No1)
   0.00024582 prot_Q99685 [extracellular] + pmet_HMR_0010 [cytosol] -> fatty acid-LD-TG1 pool [cytosol] + glycerol [cytosol]
   Genes: MGLL

30. (No2) (HMR_0010No2)
   0.00024582 prot_Q8N2K0 [extracellular] + pmet_HMR_0010 [cytosol] -> fatty acid-LD-TG1 pool [cytosol] + glycerol [cytosol]
   Genes: ABHD12

31. (No3) (HMR_0010No3)
   0.00024582 prot_Q9BV23 [extracellular] + pmet_HMR_0010 [cytosol] -> fatty acid-LD-TG1 pool [cytosol] + glycerol [cytosol]
   Genes: ABHD6

32. (No1) (HMR_0013No1)
   HDL + 5.7636e-07 prot_P06858 -> 20 cholesterol + 160 cholesterol-ester pool + HDL remnant  (extracellular)
   Genes: LPL

33. (No1) (HMR_0014No1)
   LDL + 5.7636e-07 prot_P06858 -> 680 cholesterol + 1515 cholesterol-ester pool + LDL remnant  (extracellular)
   Genes: LPL